Nucleotide Salvage Pathway in an organism or community that the file does not name
Subsystem of NbombycisCQ1 (maureencarey/paradigm), a genome-scale metabolic model of an organism or community that the file does not name. It holds 46 reactions and 31 genes.
The model file names no subsystems; reactions are grouped by the subsystem or pathway that their identifiers have in BiGG, VMH, KEGG or MetaCyc, so a group may be only a fragment of its pathway.

- Adenosine + ATP => ADP + AMP + H+ in the cytoplasm. Adenosine kinase (EC 2.7.1.74, 2.7.1.20), encoded by NBO_14g0009-t26_1-p1.
- ATP + Deoxyuridine => ADP + DUMP + H+ in the cytoplasm. Deoxyuridine kinase (ATP:Deoxyuridine) (EC 2.7.1.145, 2.7.1.21), encoded by NBO_1288g0001-t26_1-p1.
- ATP + DUMP => ADP + DUDP in the cytoplasm. Uridylate kinase (dUMP) (EC 2.7.4.13, 2.7.4.9, 2.7.4.4), encoded by NBO_554g0002-t26_1-p1.
- ATP + DUDP => ADP + DUTP in the cytoplasm. Nucleoside-diphosphate kinase (ATP:dUDP) (EC 2.7.4.6), encoded by NBO_8g0038-t26_1-p1.
- DUTP + H2O => DUMP + H+ + Diphosphate in the cytoplasm. DUTP diphosphatase (EC 3.6.1.-, 3.6.1.9, 3.6.1.23), encoded by NBO_371g0001-t26_1-p1 or NBO_6g0121-t26_1-p1.
- ADP + Glutaredoxin (reduced) => DADP + Glutaredoxin (oxidized) + H2O in the cytoplasm. Ribonucleoside-diphosphate reductase (ADP) (glutaredoxin), encoded by NBO_3g0003-t26_1-p1.
- ATP + DADP => ADP + DATP in the cytoplasm. Nucleoside-diphosphate kinase (ATP:dADP) (EC 2.7.4.6), encoded by NBO_8g0038-t26_1-p1.
- GDP + Glutaredoxin (reduced) => DGDP + Glutaredoxin (oxidized) + H2O in the cytoplasm. Ribonucleoside-diphosphate reductase (GDP) (glutaredoxin), encoded by NBO_3g0003-t26_1-p1.
- ATP + DGDP => ADP + DGTP in the cytoplasm. Nucleoside-diphosphate kinase (ATP:dGDP) (EC 2.7.4.6), encoded by NBO_8g0038-t26_1-p1.
- DGTP + H2O => DGDP + H+ + Phosphate in the cytoplasm. Nucleoside triphosphatase  dGTP (EC 3.6.1.15), encoded by NBO_360g0008-t26_1-p1.
- Glutaredoxin (reduced) + UDP => DUDP + Glutaredoxin (oxidized) + H2O in the cytoplasm. Ribonucleoside-diphosphate reductase (UDP) (glutaredoxin), encoded by NBO_3g0003-t26_1-p1.
- ATP + DAMP => ADP + DADP in the cytoplasm. Deoxyadenylate kinase (EC 2.7.4.13, 2.7.4.11, 2.7.4.3), encoded by NBO_14g0009-t26_1-p1 or NBO_38g0031-t26_1-p1 or NBO_84g0005-t26_1-p1.
- Guanine + H2O + H+ => Ammonium + Xanthine in the cytoplasm. Guanine deaminase (EC 3.5.4.3), encoded by NBO_761g0001-t26_1-p1.
- GTP + H2O => GDP + H+ + Phosphate in the cytoplasm. Nucleoside-triphosphatase (GTP) (EC 3.6.5.3, 3.6.1.5, 3.6.5.4, 3.6.5.1, 3.6.5.5, 3.6.5.2, 3.6.5.6, 3.6.1.15), encoded by NBO_360g0008-t26_1-p1.
- ATP + Thymidine => ADP + DTMP + H+ in the cytoplasm. Thymidine kinase (ATP:thymidine) (EC 2.7.1.145, 2.7.1.21), encoded by NBO_1288g0001-t26_1-p1.
- ATP + DTMP => ADP + DTDP in the cytoplasm. DTMP kinase (EC 2.7.4.13, 2.7.4.9, 2.7.4.12), encoded by NBO_32g0033-t26_1-p1.
- ATP + DTDP => ADP + DTTP in the cytoplasm. Nucleoside-diphosphate kinase (ATP:dTDP) (EC 2.7.4.6), encoded by NBO_8g0038-t26_1-p1.
- DTTP + H2O => DTMP + H+ + Diphosphate in the cytoplasm. Nucleoside triphosphate pyrophosphorylase (dttp) (EC 3.6.1.19, 3.6.1.9), encoded by NBO_360g0007 or NBO_6g0121-t26_1-p1.
- ATP + UMP => ADP + UDP in the cytoplasm. UMP kinase (EC 2.7.4.4, 2.7.4.22, 2.7.4.14), encoded by NBO_554g0002-t26_1-p1.
- AMP + GTP => ADP + GDP in the cytoplasm. Adentylate kinase (GTP) (EC 2.7.4.10, 2.7.4.4), encoded by NBO_14g0009-t26_1-p1 or NBO_38g0031-t26_1-p1 or NBO_933g0002-t26_1-p1.
- 2 ATP + H+ => P1,P4-Bis(5'-adenosyl) tetraphosphate + Diphosphate in the cytoplasm. Ap4A synthetase (EC 2.7.7), encoded by NBO_64g0050-t26_1-p1.
- Cytosine + H2O + H+ => Ammonium + Uracil in the cytoplasm. Cytosine deaminase (EC 3.5.4.1), encoded by NBO_24g0007-t26_1-p1.
- ATP + DGMP => ADP + DGDP in the cytoplasm. Deoxyguanylate kinase (dGMP:ATP) (EC 2.7.4.13, 2.7.4.8, 2.7.4.12), encoded by NBO_14g0009-t26_1-p1 or NBO_932g0002-t26_1-p1 or NBO_933g0002-t26_1-p1.
- ATP + GDP => ADP + GTP in the cytoplasm. Nucleoside-diphosphate kinase (ATP:GDP) (EC 2.7.4.6), encoded by NBO_8g0038-t26_1-p1.
- ATP + UDP => ADP + UTP in the cytoplasm. Nucleoside-diphosphate kinase (ATP:UDP) (EC 2.7.4.6), encoded by NBO_8g0038-t26_1-p1.
- CAMP + H2O => AMP + H+ in the cytoplasm. 3',5'-cyclic-nucleotide phosphodiesterase (EC 3.1.4.17, 3.1.4.53), encoded by NBO_258g0001-t26_1-p1 or NBO_322g0002-t26_1-p1.
- GDP + Reduced thioredoxin => DGDP + H2O + Oxidized thioredoxin in the cytoplasm. Ribonucleoside-diphosphate reductase (GDP) (EC 1.17.4.1), encoded by (NBO_10g0088-t26_1-p1 and NBO_6g0063-t26_1-p1) or NBO_10g0070-t26_1-p1 or NBO_10g0087-t26_1-p1 or NBO_269g0001-t26_1-p1 or NBO_620gi001-t26_1-p1.
- AMP + ATP => 2 ADP in the cytoplasm. Adenylate kinase (EC 2.7.4.3), encoded by NBO_14g0009-t26_1-p1 or NBO_38g0031-t26_1-p1 or NBO_84g0005-t26_1-p1.
- AMP + ITP => ADP + IDP in the cytoplasm. Adentylate kinase (ITP), encoded by NBO_14g0009-t26_1-p1 or NBO_38g0031-t26_1-p1.
- ATP + CMP => ADP + CDP in the cytoplasm. Cytidylate kinase (CMP) (EC 2.7.4.25, 2.7.4.14), encoded by NBO_554g0002-t26_1-p1 or NBO_629g0001-t26_1-p1.
- ATP + CDP => ADP + CTP in the cytoplasm. Nucleoside-diphosphate kinase (ATP:CDP) (EC 2.7.4.6), encoded by NBO_8g0038-t26_1-p1.
- CTP + H2O => CDP + H+ + Phosphate in the cytoplasm. Nucleoside-triphosphatase (CTP) (EC 3.6.1.5, 3.6.1.15), encoded by NBO_360g0008-t26_1-p1.
- CDP + Reduced thioredoxin => DCDP + H2O + Oxidized thioredoxin in the cytoplasm. Ribonucleoside-diphosphate reductase (CDP) (EC 1.17.4.1), encoded by (NBO_10g0088-t26_1-p1 and NBO_6g0063-t26_1-p1) or NBO_10g0070-t26_1-p1 or NBO_10g0087-t26_1-p1 or NBO_269g0001-t26_1-p1 or NBO_620gi001-t26_1-p1.
- ATP + DCDP => ADP + DCTP in the cytoplasm. Nucleoside-diphosphate kinase (ATP:dCDP) (EC 2.7.4.6), encoded by NBO_8g0038-t26_1-p1.
- DCTP + H2O => DCMP + H+ + Diphosphate in the cytoplasm. Nucleoside triphosphate pyrophosphorylase (dctp) (EC 3.6.1.65, 3.6.1.9, 3.6.1.12), encoded by NBO_6g0121-t26_1-p1.
- ATP + DCMP => ADP + DCDP in the cytoplasm. Cytidylate kinase (dCMP) (EC 2.7.4.13, 2.7.4.25, 2.7.4.14), encoded by NBO_629g0001-t26_1-p1 or NBO_554g0002-t26_1-p1.
- CDP + Glutaredoxin (reduced) => DCDP + Glutaredoxin (oxidized) + H2O in the cytoplasm. Ribonucleoside-diphosphate reductase (CDP) (glutaredoxin), encoded by NBO_3g0003-t26_1-p1.
- CDP + H+ + Phosphoenolpyruvate => CTP + Pyruvate in the cytoplasm. Pyruvate kinase(4) (EC 2.7.1.40), encoded by NBO_111g0006-t26_1-p1.
- ADP + Reduced thioredoxin => DADP + H2O + Oxidized thioredoxin in the cytoplasm. Ribonucleoside-diphosphate reductase (ADP) (EC 1.17.4.1), encoded by (NBO_10g0088-t26_1-p1 and NBO_6g0063-t26_1-p1) or NBO_10g0070-t26_1-p1 or NBO_10g0087-t26_1-p1 or NBO_269g0001-t26_1-p1 or NBO_620gi001-t26_1-p1.
- Reduced thioredoxin + UDP => DUDP + H2O + Oxidized thioredoxin in the cytoplasm. Ribonucleoside-diphosphate reductase (UDP) (EC 1.17.4.1), encoded by (NBO_10g0088-t26_1-p1 and NBO_6g0063-t26_1-p1) or NBO_10g0070-t26_1-p1 or NBO_10g0087-t26_1-p1 or NBO_269g0001-t26_1-p1 or NBO_620gi001-t26_1-p1.
- 2 GTP => Cyclic diguanosine monophosphate + 2 Diphosphate in the cytoplasm. Diguanylate cyclase, encoded by NBO_258g0001-t26_1-p1 or NBO_322g0002-t26_1-p1.
- H+ + Phosphoenolpyruvate + UDP => Pyruvate + UTP in the cytoplasm. Pyruvate kinase(2) (EC 2.7.1.40), encoded by NBO_111g0006-t26_1-p1.
- GDP + H+ + Phosphoenolpyruvate => GTP + Pyruvate in the cytoplasm. Pyruvate kinase(3) (EC 2.7.1.40), encoded by NBO_111g0006-t26_1-p1 or NBO_503g0005-t26_1-p1.
- GTP => 3',5'-Cyclic GMP + Diphosphate in the cytoplasm. Guanylate cyclase (EC 4.6.1.1, 4.6.1.2), encoded by NBO_22g0006 or NBO_60g0009 or NBO_975g0002.
- 3',5'-Cyclic GMP + H2O => GMP + H+ in the cytoplasm. 3',5'-cyclic-nucleotide phosphodiesterase (EC 3.1.4.17, 3.1.4.35), encoded by NBO_258g0001-t26_1-p1 or NBO_322g0002-t26_1-p1.
- ATP + GMP => ADP + GDP in the cytoplasm. Guanylate kinase (GMP:ATP) (EC 2.7.4.8), encoded by NBO_14g0009-t26_1-p1 or NBO_932g0002-t26_1-p1 or NBO_933g0002-t26_1-p1.

Genes: NBO_14g0009-t26_1-p1, NBO_1288g0001-t26_1-p1, NBO_371g0001-t26_1-p1, NBO_6g0121-t26_1-p1, NBO_8g0038-t26_1-p1, NBO_360g0007, NBO_3g0003-t26_1-p1, NBO_10g0088-t26_1-p1, NBO_6g0063-t26_1-p1, NBO_10g0070-t26_1-p1, NBO_10g0087-t26_1-p1, NBO_269g0001-t26_1-p1, NBO_620gi001-t26_1-p1, NBO_360g0008-t26_1-p1, NBO_111g0006-t26_1-p1, NBO_38g0031-t26_1-p1, NBO_84g0005-t26_1-p1, NBO_932g0002-t26_1-p1, NBO_933g0002-t26_1-p1, NBO_761g0001-t26_1-p1, NBO_554g0002-t26_1-p1, NBO_64g0050-t26_1-p1, NBO_24g0007-t26_1-p1, NBO_32g0033-t26_1-p1, NBO_258g0001-t26_1-p1, NBO_322g0002-t26_1-p1, NBO_629g0001-t26_1-p1, NBO_503g0005-t26_1-p1, NBO_22g0006, NBO_60g0009, NBO_975g0002